One subsystem of P2_G7 (Mvgnu/glyclact), a genome-scale metabolic model of an organism or community that the file does not name: 3 reactions and 1 gene.
The model file names no subsystems; reactions are grouped by the subsystem or pathway that their identifiers have in BiGG, VMH, KEGG or MetaCyc, so a group may be only a fragment of its pathway.

reaction | equation | compartment | EC | gene rule | PMID
Alpha-glucuronidase, de-branching xylan | H2O + Xylan (4 backbone units, 1 glcur side chain) <-> D-Glucuronate + Xylotetraose | cytosol | - | - | -
Exo-xylosidase | 3 H2O + Xylotetraose <-> 4 D-Xylose | cytosol | - | DPBBEEMP_02326 | -
Exo-xylosidase | H2O + Xylobiose <-> 2 D-Xylose | cytosol | - | DPBBEEMP_02326 | -

Subsystem: Xylan Metabolism